One subsystem of metaCycRxns (SysBioChalmers/RAVEN), a genome-scale metabolic model of an organism or community that the file does not name: 7 reactions.

reaction | equation | compartment | EC | gene rule | PMID
RXN-19819 | ATP + L-Serine => phosphoserine + ADP + H+ | several | 2.7.1.225 | - | -
RXN-18395 | phosphoserine + L-Glutamate => (2S)-2-{[(2S)-2-amino-2-carboxylatoethyl]azaniumyl}pentanedioate + Phosphate | several | 2.5.1.140 | - | -
RXN-18393 | (2S)-2-{[(2S)-2-amino-2-carboxylatoethyl]azaniumyl}pentanedioate + NAD + H2O => 2-Oxoglutarate + L-2,3-Diaminopropionate + NADH + H+ | several | 1.5.1.51 | - | -
RXN-19823 | 2-Oxoglutarate + ATP + 2-[(L-alanin-3-ylcarbamoyl)methyl]-3-(2-aminoethylcarbamoyl)-2-hydroxypropanoate => AMP + 5-[(2-{[(3S)-5-{[(2S)-2-amino-2-carboxyethyl]amino}-3-carboxy-3-hydroxy-5-oxopentanoyl]amino}ethyl)amino]-2,5-dioxopentanoate + PPi + H+ | several | 6.3.2.56 | - | -
RXN-19822 | ATP + 2-[(2-aminoethylcarbamoyl)methyl]-2-hydroxybutanedioate + L-2,3-Diaminopropionate => AMP + 2-[(L-alanin-3-ylcarbamoyl)methyl]-3-(2-aminoethylcarbamoyl)-2-hydroxypropanoate + PPi + H+ | several | 6.3.2.55 | - | -
RXN-19820 | ATP + Citrate + L-2,3-Diaminopropionate => AMP + 2-({[(2S)-2-amino-2-carboxyethyl]carbamoyl}methyl)-2-hydroxybutanedioate + PPi + H+ | several | 6.3.2.54 | - | -
RXN-19821 | 2-({[(2S)-2-amino-2-carboxyethyl]carbamoyl}methyl)-2-hydroxybutanedioate + H+ => CO2 + 2-[(2-aminoethylcarbamoyl)methyl]-2-hydroxybutanedioate | several | 4.1.1.117 | - | -

Subsystem: staphyloferrin B biosynthesis